phospholipid biosynthesis (CL(18:1(9Z)/15:0cyclo/14:0/15:0cyclo) 7)-------------delete (PW001719)

Organism: Escherichia coli K-12 MG1655
Source: ECMDB